AGORA2 Streptococcus pneumoniae GA19923: Pentose and glucuronate interconversions
Organism: Streptococcus pneumoniae GA19923
7 reactions and 4 genes.

1. L-arabinitol:NADP oxidoreductase, EC 1.1.1.21
   L-arabinitol + NADP+ <=> L-arabinose + H+ + NADPH  (cytosol)
   Genes: CN68_RS06985

2. L-arabinose isomerase, EC 5.3.1.4
   L-arabinose <=> L-Ribulose  (cytosol)

3. 2-dehydro-3-deoxygluconokinase, EC 2.7.1.178, 2.7.1.45
   2-Dehydro-3-deoxy-D-gluconate + ATP => 2-Dehydro-3-deoxy-D-gluconate 6-phosphate + ADP + H+  (cytosol)
   Genes: CN68_RS05000

4. GDP-L-galactose phosphorylase irreversible
   phosphate + GDP-L-galactose => D-galactopyranose 1-phosphate + GDP + H+  (cytosol)

5. L-ribulose-5-phosphate 3-epimerase, EC 5.1.3.22, 5.-.-.-
   L-Ribulose 5-phosphate <=> L-Xylulose 5-phosphate  (cytosol)
   Genes: 760801.3.1897_38.peg

6. L-ribulose-phosphate 4-epimerase, EC 5.1.3.4
   L-Ribulose 5-phosphate <=> D-xylulose 5-phosphate(2-)  (cytosol)
   Genes: CN68_RS12775

7. xylose isomerase, EC 5.3.1.5
   aldehydo-D-xylose <=> D-xylulose  (cytosol)